B_longum_NCC2705 (cumbof/muODE): folate transformations I
Organism: an organism or community that the file does not name
8 reactions and 5 genes.

- Homocysteine + 5-Methyltetrahydrofolate -> L-Methionine + Tetrahydrofolate in the cytosol. 5-Methyltetrahydrofolate:L-homocysteine S-methyltransferase (EC 2.1.1.13), no gene assigned. KEGG R00946; MetaNetX MNXR101481.
- ATP + Formate + Tetrahydrofolate -> ADP + Phosphate + 10-Formyltetrahydrofolate in the cytosol. Formate:tetrahydrofolate ligase (ADP-forming) (EC 6.3.4.3), encoded by NC_004307_2_1202. KEGG R00943; MetaNetX MNXR99672.
- H2O + 5-10-Methenyltetrahydrofolate <-> H+ + 10-Formyltetrahydrofolate in the cytosol. 5,10-Methenyltetrahydrofolate 5-hydrolase(decyclizing) (EC 3.5.4.9), encoded by NC_004307_2_686. KEGG R01655; MetaNetX MNXR101748.
- H2O + Glycine + 5-10-Methylenetetrahydrofolate <-> L-Serine + Tetrahydrofolate in the cytosol. 5,10-Methylenetetrahydrofolate:glycine hydroxymethyltransferase (EC 2.1.2.1), no gene assigned. KEGG R00945; MetaNetX MNXR100142.
- L-Serine + H4MPT -> H2O + Glycine + 5,10-Methylenetetrahydromethanopterin in the cytosol. 5,10-methylenetetrahydromethanopterin:glycine hydroxymethyltransferase (EC 2.1.2.1), no gene assigned. Closed in the default model.
- NAD + Glycine + Tetrahydrofolate -> CO2 + NADH + NH3 + 5-10-Methylenetetrahydrofolate in the cytosol. glycine synthase (EC 1.8.1.4), encoded by NC_004307_2_770 or NC_004307_2_921. KEGG R01221; MetaNetX MNXR100330.
- NADP + 5-10-Methylenetetrahydrofolate <-> NADPH + 5-10-Methenyltetrahydrofolate in the cytosol. 5,10-methylenetetrahydrofolate:NADP+ oxidoreductase (EC 1.5.1.5), encoded by NC_004307_2_686. KEGG R01220; MetaNetX MNXR101749.
- 5-Methyltetrahydropteroyltri-L-glutamate + Selenohomocysteine <-> Tetrahydropteroyltri-L-glutamate + Selenomethionine in the cytosol. 5-methyltetrahydropteroyltri-L-glutamate:L-selenohomocysteine Se-methyltransferase (EC 2.1.1.14), encoded by NC_004307_2_487.

Genes: NC_004307_2_1202, NC_004307_2_686, NC_004307_2_770, NC_004307_2_921, NC_004307_2_487